MGYG000318321.gff (ParkinsonLab/ChickenGIT_modeling): 6-hydroxymethyl-dihydropterin diphosphate biosynthesis IV (Plasmodium)
Organism: an organism or community that the file does not name
5 reactions and 1 gene.

1. GTP 7,8-8,9-dihydrolase, EC 3.5.4.16
   H2O + GTP => 2 H+ + Formate + 7,8-Dihydroneopterin 3'-triphosphate  (cytosol)
   Genes: MGYG000318321_27_15951_16490

2. formamidopyrimidine nucleoside triphosphate amidohydrolase, EC 3.5.4.16
   H2O + Formamidopyrimidine nucleoside triphosphate <=> H+ + Formate + 2,5-Diaminopyrimidine nucleoside triphosphate  (cytosol)
   Genes: MGYG000318321_27_15951_16490

3. 2,5-Diaminopyrimidine nucleoside triphosphate mutase, EC 3.5.4.16
   2,5-Diaminopyrimidine nucleoside triphosphate <=> 2,5-Diamino-6-(5'-triphosphoryl-3',4'-trihydroxy-2'-oxopentyl)- amino-4-oxopyrimidine  (cytosol)
   Genes: MGYG000318321_27_15951_16490

4. 2-Amino-4-hydroxy-6-(erythro-1,2,3-trihydroxypropyl) dihydropteridine triphosphate hydrolase, EC 3.5.4.16
   2,5-Diamino-6-(5'-triphosphoryl-3',4'-trihydroxy-2'-oxopentyl)- amino-4-oxopyrimidine => H2O + 7,8-Dihydroneopterin 3'-triphosphate  (cytosol)
   Genes: MGYG000318321_27_15951_16490

5. GTP 8,9-hydrolase, EC 3.5.4.16
   H2O + GTP => H+ + Formamidopyrimidine nucleoside triphosphate  (cytosol)
   Genes: MGYG000318321_27_15951_16490